One subsystem of GCA_042849935.1 (dienerlab/2026_strain_course), a genome-scale metabolic model of an organism or community that the file does not name: 13 reactions and 4 genes.

- H2O + H+ + Adenosine -> NH3 + Inosine in the cytosol. Adenosine aminohydrolase (EC 3.5.4.4), encoded by BAABZL010000001_1_63.
- Phosphate + Inosine <-> Ribose 1-phosphate + HYXN in the cytosol. inosine:phosphate alpha-D-ribosyltransferase (EC 2.4.2.1), encoded by BAABZL010000001_1_3324 or BAABZL010000001_1_5288.
- Phosphate + Deoxyinosine <-> HYXN + deoxyribose-1-phosphate in the cytosol. Deoxyinosine:orthophosphate ribosyltransferase (EC 2.4.2.2, 2.4.2.4), encoded by BAABZL010000001_1_2415 or BAABZL010000001_1_3324 or BAABZL010000001_1_5288.
- Phosphate + Deoxyguanosine <-> Guanine + deoxyribose-1-phosphate in the cytosol. Deoxyguanosine:orthophosphate ribosyltransferase (EC 2.4.2.2, 2.4.2.4), encoded by BAABZL010000001_1_2415 or BAABZL010000001_1_3324 or BAABZL010000001_1_5288.
- Phosphate + Guanosine <-> Ribose 1-phosphate + Guanine in the cytosol. guanosine:phosphate alpha-D-ribosyltransferase (EC 2.4.2.1), encoded by BAABZL010000001_1_3324 or BAABZL010000001_1_5288.
- Phosphate + Adenosine <-> Adenine + Ribose 1-phosphate in the cytosol. Adenosine:phosphate alpha-D-ribosyltransferase (EC 2.4.2.1), encoded by BAABZL010000001_1_3324 or BAABZL010000001_1_5288.
- Phosphate + Deoxyadenosine <-> Adenine + deoxyribose-1-phosphate in the cytosol. Deoxyadenosine:orthophosphate ribosyltransferase (EC 2.4.2.1), encoded by BAABZL010000001_1_3324 or BAABZL010000001_1_5288.
- Phosphate + Deoxyuridine <-> Uracil + deoxyribose-1-phosphate in the cytosol. deoxyuridine:orthophosphate 2-deoxy-D-ribosyltransferase (EC 2.4.2.2, 2.4.2.4), encoded by BAABZL010000001_1_2415 or BAABZL010000001_1_3324 or BAABZL010000001_1_5288.
- Phosphate + Nebularine <-> Ribose 1-phosphate + Purine in the cytosol. purine-nucleoside:phosphate ribosyltransferase (EC 2.4.2.1), encoded by BAABZL010000001_1_3324 or BAABZL010000001_1_5288.
- Phosphate + N-Ribosylnicotinamide -> H+ + Ribose 1-phosphate + Nicotinamide in the cytosol. N-Ribosylnicotinamide:orthophosphate ribosyltransferase (EC 2.4.2.1), encoded by BAABZL010000001_1_3324 or BAABZL010000001_1_5288.
- Phosphate + Nicotinate D-ribonucleoside -> H+ + Ribose 1-phosphate + Niacin in the cytosol. Nicotinate D-ribonucleoside:orthophosphate ribosyltransferase (EC 2.4.2.1), encoded by BAABZL010000001_1_3324 or BAABZL010000001_1_5288.
- Phosphate + Xanthosine -> Ribose 1-phosphate + XAN in the cytosol. Xanthosine:orthophosphate ribosyltransferase (EC 2.4.2.1), encoded by BAABZL010000001_1_3324 or BAABZL010000001_1_5288.
- H2O + H+ + Deoxyadenosine -> NH3 + Deoxyinosine in the cytosol. Deoxyadenosine aminohydrolase (EC 3.5.4.4), encoded by BAABZL010000001_1_63.

Subsystem: adenine and adenosine salvage V